# Methane metabolism - Metallosphaera sedula Ron 12/II
KEGG pathway mpru00680
Organism: Metallosphaera sedula Ron 12/II (Prokaryotes > Archaea > Thermoproteota > Metallosphaera)
The steps and any description are KEGG's general ones. This genome's genes are matched to them by orthology.
Class: Metabolism > Energy metabolism

Methane is metabolized principally by methanotrophs and methanogens in the global carbon cycle. Methanotrophs consume methane as the only source of carbon, while methanogens produce methane as a metabolic byproduct. Methylotrophs, which are microorganisms that can obtain energy for growth by oxidizing one-carbon compounds, such as methanol and methane, are situated between methanotrophs and methanogens. Methanogens can obtain energy for growth by converting a limited number of substrates to methane under anaerobic conditions. Three types of methanogenic pathways are known: CO2 to methane, methanol to methane, and acetate to methane. Methanogens use 2-mercaptoethanesulfonate (CoM; coenzyme M) as the terminal methyl carrier in methanogenesis and have four enzymes for CoM biosynthesis. Coenzyme B-Coenzyme M heterodisulfide reductase (Hdr), requiring for the final reaction steps of methanogenic pathway, is divided into two types: cytoplasmic HdrABC in most methanogens and membrane-bound HdrED in Methanosarcina species. In methanotrophs and methyltrophs methane is oxidized to form formaldehyde, which is at the diverging point for further oxidation to CO2 for energy source and assimilation for biosynthesis. There are three pathways that convert formaldehyde to C2 or C3 compounds: serine pathway, ribulose monophosphate pathway, and xylulose monophosphate pathway. The first two pathways are found in prokaryotes and the third is found in yeast. As a special case of methylotrophs, various amines can be used as carbon sources in trimethylamine metabolism.

## Formaldehyde assimilation, serine pathway (module M00346, partly present)
1. Glycine => L-Serine. 5,10-Methylenetetrahydrofolate + Glycine + H2O <=> Tetrahydrofolate + L-Serine (R00945, EC 2.1.2.1). Catalysed by glycine hydroxymethyltransferase: DFR88_10020.
2. L-Serine => Hydroxypyruvate. Reaction R00588. No gene is listed for this step.
3. Hydroxypyruvate => D-Glycerate. Reaction R01388. No gene is listed for this step.
4. D-Glycerate => 2-Phospho-D-glycerate. D-Glycerate + ATP <=> 2-Phospho-D-glycerate + ADP (R08572, EC 2.7.1.165). Catalysed by glycerate 2-kinase: DFR88_08105.
5. 2-Phospho-D-glycerate <=> Phosphoenolpyruvate. 2-Phospho-D-glycerate <=> Phosphoenolpyruvate + H2O (R00658, EC 4.2.1.11). Catalysed by enolase 1/2/3: DFR88_09905.
6. Phosphoenolpyruvate => Oxaloacetate. Orthophosphate + Oxaloacetate <=> H2O + Phosphoenolpyruvate + CO2 (R00345, EC 4.1.1.31). Catalysed by phosphoenolpyruvate carboxylase: DFR88_02780.
7. Oxaloacetate => (S)-Malate. (S)-Malate + NAD+ <=> Oxaloacetate + NADH + H+ (R00342, EC 1.1.1.37). Catalysed by malate dehydrogenase: DFR88_04310.
8. (S)-Malate => L-Malyl-CoA. Reaction R01256. No gene is listed for this step.
9. L-Malyl-CoA => Glyoxylate. Reaction R00473. No gene is listed for this step.
10. Glyoxylate => Glycine. Reaction R00588. No gene is listed for this step.

## Further reactions
Acetate <=> Acetyl-CoA. ATP + Acetate + CoA <=> AMP + Diphosphate + Acetyl-CoA (R00235, EC 6.2.1.1). Catalysed by acetyl-CoA synthetase: DFR88_05280, acs (DFR88_11560), DFR88_11870.
(2R)-3-Sulfolactate => 3-Sulfopyruvate. (2R)-3-Sulfolactate + NAD+ <=> 3-Sulfopyruvate + NADH + H+ (R07136, EC 1.1.1.37). Catalysed by malate dehydrogenase: DFR88_04310.
Glycerone phosphate <=> D-Fructose 1,6-bisphosphate. D-Fructose 1,6-bisphosphate <=> Glycerone phosphate + D-Glyceraldehyde 3-phosphate (R01068, EC 4.1.2.13). Catalysed by fructose 1,6-bisphosphate aldolase/phosphatase: DFR88_06900; fructose-bisphosphate aldolase, class I: DFR88_05430.
D-Fructose 1,6-bisphosphate => D-Fructose 6-phosphate. D-Fructose 1,6-bisphosphate + H2O <=> D-Fructose 6-phosphate + Orthophosphate (R00762, EC 3.1.3.11). Catalysed by fructose 1,6-bisphosphate aldolase/phosphatase: DFR88_06900.
D-Ribulose 5-phosphate + Formaldehyde <=> D-arabino-Hex-3-ulose 6-phosphate (R05338, EC 4.1.2.43). Catalysed by 3-hexulose-6-phosphate synthase: DFR88_05485.
D-arabino-Hex-3-ulose 6-phosphate <=> D-Fructose 6-phosphate (R05339, EC 5.3.1.27). Catalysed by 6-phospho-3-hexuloisomerase: hxlB (DFR88_05435).
3-Phospho-D-glycerate => 3-Phosphonooxypyruvate. 3-Phospho-D-glycerate + NAD+ <=> 3-Phosphonooxypyruvate + NADH + H+ (R01513, EC 1.1.1.95). Catalysed by D-3-phosphoglycerate dehydrogenase / 2-oxoglutarate reductase: DFR88_09870.
L-Serine => 5,10-Methylenetetrahydromethanopterin. L-Serine + 5,6,7,8-Tetrahydromethanopterin <=> 5,10-Methylenetetrahydromethanopterin + Glycine + H2O (R09099, EC 2.1.2.1). Catalysed by glycine hydroxymethyltransferase: DFR88_10020.
2-Phospho-D-glycerate <=> 3-Phospho-D-glycerate (R01518, EC 5.4.2.11, 5.4.2.12). Catalysed by 2,3-bisphosphoglycerate-dependent phosphoglycerate mutase: DFR88_02695; 2,3-bisphosphoglycerate-independent phosphoglycerate mutase: DFR88_07030.
Formate => CO2. Formate + NAD+ <=> H+ + CO2 + NADH (R00519, EC 1.17.1.9). Catalysed by formate dehydrogenase major subunit: DFR88_11025, DFR88_11730.
Acetyl-CoA => Pyruvate. 2 Reduced ferredoxin + Acetyl-CoA + CO2 + 2 H+ <=> 2 Oxidized ferredoxin + Pyruvate + CoA (R01196, EC 1.2.7.1). Catalysed by pyruvate ferredoxin oxidoreductase alpha subunit: DFR88_00510, DFR88_04060, DFR88_05070; pyruvate ferredoxin oxidoreductase beta subunit: DFR88_00515, DFR88_04055, DFR88_05065; pyruvate ferredoxin oxidoreductase delta subunit: DFR88_00505, DFR88_04065, DFR88_05075; pyruvate ferredoxin oxidoreductase gamma subunit: DFR88_04070, DFR88_05080.
Pyruvate => Phosphoenolpyruvate. ATP + Pyruvate + H2O <=> AMP + Phosphoenolpyruvate + Orthophosphate (R00199, EC 2.7.9.2). Catalysed by pyruvate, water dikinase: DFR88_04430, ppsA (DFR88_09770).

## Compounds on the reference map, across all species
CO2; Pyruvate; Acetyl-CoA; Acetate; Oxaloacetate; Glycine; Glyoxylate; Formate; L-Serine; Formaldehyde; Phosphoenolpyruvate; L-Tyrosine; D-Fructose 6-phosphate; Tetrahydrofolate; Glycerone phosphate; D-Glyceraldehyde 3-phosphate; Methanol; 5,10-Methylenetetrahydrofolate; (S)-Malate; Hydroxypyruvate; Glycerone; 3-Phospho-D-glycerate; D-Ribulose 5-phosphate; Methylamine; Acetyl phosphate; D-Xylulose 5-phosphate; CO; D-Glycerate; 2-Oxoadipate; D-Fructose 1,6-bisphosphate; Tyramine; Dimethylamine; Trimethylamine; Sulfoacetaldehyde; 2-Phospho-D-glycerate; Methanofuran; Coenzyme F420; Formylmethanofuran; O-Phospho-L-serine; S-Formylglutathione; N-Methyl-L-glutamate; Reduced coenzyme F420; Trimethylamine N-oxide; 5,6,7,8-Tetrahydromethanopterin; 5-Formyl-5,6,7,8-tetrahydromethanopterin; Methane; 3-Phosphonooxypyruvate; Coenzyme M; 2-(Methylthio)ethanesulfonate; 5,10-Methenyltetrahydromethanopterin; L-Malyl-CoA; 5,10-Methylenetetrahydromethanopterin; 5-Methyl-5,6,7,8-tetrahydromethanopterin; Coenzyme B; 5-Amino-6-(1-D-ribitylamino)uracil; Coenzyme M 7-mercaptoheptanoylthreonine-phosphate heterodisulfide; 3-Sulfopyruvate; D-arabino-Hex-3-ulose 6-phosphate; (2R)-O-Phospho-3-sulfolactate; (2R)-3-Sulfolactate; S-(Hydroxymethyl)glutathione; (R)-(Homo)2-citrate; 2-Oxopimelate; 2-Oxosuberate; 7-Oxoheptanoic acid; 7-Mercaptoheptanoic acid; 7-Mercaptoheptanoylthreonine; (-)-threo-Iso(homo)2-citrate; (R)-(Homo)3-citrate; (-)-threo-Iso(homo)3-citrate; 5-Methyl-H4SPT; Tetrahydrosarcinapterin; Coenzyme F420-3; Coenzyme F420-1; Coenzyme F420-0; 7,8-Didemethyl-8-hydroxy-5-deazariboflavin; (2S)-Lactyl-2-diphospho-5'-guanosine; (2S)-2-Phospholactate; cis-(Homo)2-aconitate; cis-(Homo)3-aconitate; gamma-Glutamyltyramine; (5-Formylfuran-3-yl)methyl phosphate; [5-(Aminomethyl)furan-3-yl]methyl phosphate; [5-(Aminomethyl)furan-3-yl]methyl diphosphate; (4-{4-[2-(gamma-L-Glutamylamino)ethyl]phenoxymethyl}furan-2-yl)methanamine; 5-Amino-5-(4-hydroxybenzyl)-6-(D-ribitylimino)-5,6-dihydrouracil; Dehydro coenzyme F420-0; Enolpyruvoyl-2-diphospho-5'-guanosine

## Related pathways
Glycolysis / Gluconeogenesis; Pentose phosphate pathway; Glycine, serine and threonine metabolism; Lysine biosynthesis; Glyoxylate and dicarboxylate metabolism; Other carbon fixation pathways; Riboflavin metabolism; Folate biosynthesis; Nitrogen metabolism; Sulfur metabolism
